MegaModel for ASV00074;seqs=453649;samples=728 from 1 members (ModelSEED/MicrobiomeNotebooks): Pyruvate metabolism
Organism: Lachnospiraceae bacterium 5_1_63FAA
9 reactions and 34 genes.
The model file names no subsystems; reactions are grouped by the subsystem or pathway that their identifiers have in BiGG, VMH, KEGG or MetaCyc, so a group may be only a fragment of its pathway.

- Aminoacetaldehyde + Water + Nicotinamide adenine dinucleotide <-> Glycine + 2 proton + Nicotinamide adenine dinucleotide - reduced in the cytosol. aldehyde dehydrogenase (aminoacetaldehyde, nad[c]) (EC 1.2.1.3), encoded by 658089.3.peg.1133 or 658089.3.peg.1460. MetaNetX MNXR27865.
- Acetate + ATP <-> Acetyl phosphate + ADP in the cytosol. acetate kinase (EC 2.7.2.1), encoded by 658089.3.peg.1834. MetaNetX MNXR390.
- Acetyl-CoA + hydrogenphosphate <-> Acetyl phosphate + Coenzyme A in the cytosol. phosphotransacetylase (EC 2.3.1.8), encoded by 658089.3.peg.1835. MetaNetX MNXR4502.
- Ethanol + Nicotinamide adenine dinucleotide <-> Acetaldehyde + proton + Nicotinamide adenine dinucleotide - reduced in the cytosol. alcohol dehydrogenase (ethanol) (EC 1.1.1.1, 1.1.1.71), encoded by 658089.3.peg.1048 or (658089.3.peg.2659 and 658089.3.peg.2660) or 658089.3.peg.277 or 658089.3.peg.489. Rhea 25293; KEGG R00754; MetaNetX MNXR95725.
- Acetaldehyde + Coenzyme A + Nicotinamide adenine dinucleotide <-> Acetyl-CoA + proton + Nicotinamide adenine dinucleotide - reduced in the cytosol. acetaldehyde dehydrogenase (acetylating) (EC 1.2.1.10), encoded by 658089.3.peg.2659 and 658089.3.peg.2660. MetaNetX MNXR353.
- Carboxybiotin-carboxyl-carrier protein + Acetyl-CoA -> Holocarboxylase (biotin covalent bound to Lys residue of apoC) + Malonyl-CoA in the cytosol. Acetyl-CoA:carbon-dioxide ligase (ADP-forming) (EC 6.4.1.2), encoded by 658089.3.peg.439 and 658089.3.peg.440. MetaNetX MNXR48676.
- Acetyl-CoA + Carbon dioxide + Reduced ferredoxin <-> Coenzyme A + Oxidized ferredoxin + proton + Pyruvate in the cytosol. Pyruvate-flavodoxin oxidoreductase (EC 1.2.7.-) (EC 1.2.7.1), encoded by (658089.3.peg.2870 and 658089.3.peg.2871 and 658089.3.peg.2872 and 658089.3.peg.2873 and 658089.3.peg.2874) or 658089.3.peg.497. MetaNetX MNXR84837.
- Coenzyme A + Pyruvate -> Acetyl-CoA + Formate in the cytosol. pyruvate formate lyase (EC 2.3.1.54), encoded by (658089.3.peg.162 and 658089.3.peg.163) or (658089.3.peg.2645 and 658089.3.peg.2646 and 658089.3.peg.2647 and 658089.3.peg.2684 and 658089.3.peg.2685) or (658089.3.peg.3006 and 658089.3.peg.3007 and 658089.3.peg.3008 and 658089.3.peg.335 and 658089.3.peg.336) or (658089.3.peg.708 and 658089.3.peg.709). MetaNetX MNXR4175.
- 2 Ferricytochrome c + L-lactate -> 2 Ferrocytochrome C + 2 proton + Pyruvate in the cytosol. L-Lactate dehydrogenase, irreversible, encoded by 658089.3.peg.239 or 658089.3.peg.250 or 658089.3.peg.61.

Genes: 658089.3.peg.1133, 658089.3.peg.1460, 658089.3.peg.2659, 658089.3.peg.2660, 658089.3.peg.439, 658089.3.peg.440, 658089.3.peg.1834, 658089.3.peg.1048, 658089.3.peg.277, 658089.3.peg.489, 658089.3.peg.239, 658089.3.peg.250, 658089.3.peg.61, 658089.3.peg.162, 658089.3.peg.163, 658089.3.peg.2645, 658089.3.peg.2646, 658089.3.peg.2647, 658089.3.peg.2684, 658089.3.peg.2685, 658089.3.peg.3006, 658089.3.peg.3007, 658089.3.peg.3008, 658089.3.peg.335, 658089.3.peg.336, 658089.3.peg.708, 658089.3.peg.709, 658089.3.peg.2870, 658089.3.peg.2871, 658089.3.peg.2872, 658089.3.peg.2873, 658089.3.peg.2874, 658089.3.peg.497, 658089.3.peg.1835